One subsystem of AGORA2 Escherichia coli KTE24, a genome-scale metabolic model of Escherichia coli KTE24, version 2.01: 13 reactions and 11 genes.

1. ATP:Pantothenate 4-Phosphotransferase, EC 2.7.1.33
   ATP + pantetheine <=> ADP + proton + Pantetheine 4-phosphate  (cytosol)
   Genes: 1169343.3.4966_7.peg

2. Phosphopantetheine Adenylyltransferase (Ec 2.7.7.3)
   ATP + proton + Pantetheine 4-phosphate => Dephospho-CoA + Diphosphate  (cytosol)
   Genes: 1169343.3.4513_15.peg

3. Dephospho Coenzyme A Kinase, EC 2.7.1.24
   ATP + Dephospho-CoA => ADP + Coenzyme A + proton  (cytosol)
   Genes: 1169343.3.394_12.peg

4. 2 dehydropantoate formaldehyde lyase 3 methyl 2 oxobutanoate forming
   2-Dehydropantoate <=> 3-methyl-2-oxobutanoate + formaldehyde  (cytosol)
   Genes: WEG_RS21595

5. 3-methyl-2-oxobutanoate hydroxymethyltransferase, EC 2.1.2.11
   3-methyl-2-oxobutanoate + Water + 5,10-Methylenetetrahydrofolate => 2-Dehydropantoate + 5,6,7,8-Tetrahydrofolate  (cytosol)
   Genes: 1169343.3.432.peg

6. 2-dehydropantoate 2-reductase, EC 1.1.1.169
   2-Dehydropantoate + proton + Nicotinamide adenine dinucleotide phosphate - reduced => Nicotinamide adenine dinucleotide phosphate + (R)-Pantoate  (cytosol)
   Genes: 1169343.3.2279.peg

7. pantothenate synthase, EC 6.3.2.1
   beta-alanine + ATP + (R)-Pantoate => AMP + proton + (R)-Pantothenate + Diphosphate  (cytosol)
   Genes: 1169343.3.431.peg

8. Pantothenate Kinase, EC 2.7.1.33
   ATP + (R)-Pantothenate => D-4-Phosphopantothenate + ADP + proton  (cytosol)
   Genes: 1169343.3.4966_7.peg

9. Phosphopantothenate-Cysteine Ligase, EC 6.3.2.-, 6.3.2.5
   D-4-Phosphopantothenate + ATP + L-cysteine => N-((R)-4-Phosphopantothenoyl)-L-cysteine + AMP + proton + Diphosphate  (cytosol)
   Genes: WEG_RS01330

10. Phosphopantothenoylcysteine Decarboxylase, EC 4.1.1.36
   N-((R)-4-Phosphopantothenoyl)-L-cysteine + proton => Carbon dioxide + Pantetheine 4-phosphate  (cytosol)
   Genes: 1169343.3.4518.peg

11. (R)-4-Phosphopantothenate:L-Cysteine Ligase Ec:6.3.2.5
   D-4-Phosphopantothenate + CTP + L-cysteine => N-((R)-4-Phosphopantothenoyl)-L-cysteine + CMP + proton + Diphosphate  (cytosol)
   Genes: 1169343.3.4518.peg

12. acyl-carrier protein synthase, EC 2.7.8.7
   apoprotein + Coenzyme A => acyl carrier protein + proton + adenosine 3,5-bismonophosphate(4-)  (cytosol)
   Genes: WEG_RS07090

13. [acyl-carrier-protein] phosphodiesterase, EC 3.1.4.14
   acyl carrier protein + Water => apoprotein + proton + Pantetheine 4-phosphate  (cytosol)
   Genes: WEG_RS11715

Subsystem: CoA synthesis